A KEGG organism pathway
Organism: Riemerella anatipestifer RA-GD (Prokaryotes > Bacteria > Bacteroidota > Riemerella)
Derived from the reference map by orthology, which does not show that the pathway is active here.

## Reaction sequence 1 (genes listed for only part of it)
1) 3-Phospho-D-glycerate => 3-Phosphonooxypyruvate. 3-Phospho-D-glycerate + NAD+ <=> 3-Phosphonooxypyruvate + NADH + H+ (R01513, EC 1.1.1.95). Catalysed by D-3-phosphoglycerate dehydrogenase / 2-oxoglutarate reductase: RIA_0616, RIA_2145.
2) 3-Phosphonooxypyruvate => O-Phospho-L-serine. O-Phospho-L-serine + 2-Oxoglutarate <=> 3-Phosphonooxypyruvate + L-Glutamate (R04173, EC 2.6.1.52). Catalysed by phosphoserine aminotransferase: RIA_2144.
3) O-Phospho-L-serine => L-Serine. Reaction R00582. No gene is listed for this step.

## Reaction sequence 2 (genes listed for only part of it)
1) Formaldehyde => Glycerone. Reaction R01440. No gene is listed for this step.
2) Glycerone => Glycerone phosphate. Reaction R01011. No gene is listed for this step.
3) Glycerone phosphate <=> D-Fructose 1,6-bisphosphate. D-Fructose 1,6-bisphosphate <=> Glycerone phosphate + D-Glyceraldehyde 3-phosphate (R01068, EC 4.1.2.13). Catalysed by fructose-bisphosphate aldolase, class II: RIA_1311.
4) D-Fructose 1,6-bisphosphate => D-Fructose 6-phosphate. D-Fructose 1,6-bisphosphate + H2O <=> D-Fructose 6-phosphate + Orthophosphate (R00762, EC 3.1.3.11). Catalysed by fructose-1,6-bisphosphatase I: RIA_1635.

## Further reactions
- Glycine => L-Serine. 5,10-Methylenetetrahydrofolate + Glycine + H2O <=> Tetrahydrofolate + L-Serine (R00945, EC 2.1.2.1). Catalysed by glycine hydroxymethyltransferase: RIA_1486.
- 2-Phospho-D-glycerate <=> Phosphoenolpyruvate. 2-Phospho-D-glycerate <=> Phosphoenolpyruvate + H2O (R00658, EC 4.2.1.11). Catalysed by enolase 1/2/3: RIA_1365.
- Phosphoenolpyruvate => Oxaloacetate. Orthophosphate + Oxaloacetate <=> H2O + Phosphoenolpyruvate + CO2 (R00345, EC 4.1.1.31). Catalysed by phosphoenolpyruvate carboxylase: RIA_1953.
- Oxaloacetate => (S)-Malate. (S)-Malate + NAD+ <=> Oxaloacetate + NADH + H+ (R00342, EC 1.1.1.37). Catalysed by malate dehydrogenase: RIA_1625.
- Coenzyme M 7-mercaptoheptanoylthreonine-phosphate heterodisulfide => Coenzyme B + Coenzyme M. Coenzyme M 7-mercaptoheptanoylthreonine-phosphate heterodisulfide + Dihydromethanophenazine <=> Coenzyme B + Coenzyme M + Methanophenazine (R04540, EC 1.8.98.1). Catalysed by heterodisulfide reductase subunit D: RIA_1247.
- (2R)-3-Sulfolactate => 3-Sulfopyruvate. (2R)-3-Sulfolactate + NAD+ <=> 3-Sulfopyruvate + NADH + H+ (R07136, EC 1.1.1.37). Catalysed by malate dehydrogenase: RIA_1625.
- D-Fructose 6-phosphate => D-Fructose 1,6-bisphosphate. ATP + D-Fructose 6-phosphate <=> ADP + D-Fructose 1,6-bisphosphate (R00756, EC 2.7.1.11). Catalysed by 6-phosphofructokinase 1: RIA_1658.
- L-Serine => 5,10-Methylenetetrahydromethanopterin. L-Serine + 5,6,7,8-Tetrahydromethanopterin <=> 5,10-Methylenetetrahydromethanopterin + Glycine + H2O (R09099, EC 2.1.2.1). Catalysed by glycine hydroxymethyltransferase: RIA_1486.
- 2-Phospho-D-glycerate <=> 3-Phospho-D-glycerate (R01518, EC 5.4.2.12). Catalysed by 2,3-bisphosphoglycerate-independent phosphoglycerate mutase: RIA_2131.

The pathway described above: Methane metabolism - Riemerella anatipestifer RA-GD
KEGG pathway rar00680
Class: Metabolism > Energy metabolism
